370_genome (pavan-kumar-s/community_modelling): glucosinolate biosynthesis from tetrahomomethionine
Organism: an organism or community that the file does not name
7 reactions and 5 genes.

- H2O + L-Cysteine -> Pyruvate + H+ + NH3 + H2S in the cytosol. L-Cysteine hydrogen-sulfide-lyase (deaminating; pyruvate-forming) (EC 4.4.1.13, 4.4.1.6, 4.4.1.8), encoded by NODE_1_139128_140270 or NODE_1_439669_440952 or NODE_2_220860_222071 or NODE_2_552949_554193 or NODE_2_63834_62668. KEGG R00782; MetaNetX MNXR96994.
- H2O + L-Cystine <-> Pyruvate + NH3 + Thiocysteine in the cytosol. L-Cystine L-Cysteine-lyase (deaminating) (EC 4.4.1.13, 4.4.1.6, 4.4.1.8), encoded by NODE_1_139128_140270 or NODE_1_439669_440952 or NODE_2_220860_222071 or NODE_2_552949_554193 or NODE_2_63834_62668. KEGG R02408; MetaNetX MNXR96943.
- H2O + Cystathionine -> Pyruvate + NH3 + Homocysteine in the cytosol. Cystathionine L-homocysteine-lyase (deaminating) (EC 4.4.1.13, 4.4.1.6, 4.4.1.8), encoded by NODE_1_139128_140270 or NODE_1_439669_440952 or NODE_2_220860_222071 or NODE_2_552949_554193 or NODE_2_63834_62668.
- H2O + Selenocystathionine -> Pyruvate + NH3 + Selenohomocysteine in the cytosol. Selenocystathionine L-homocysteine-lyase (deaminating) (EC 4.4.1.13, 4.4.1.6, 4.4.1.8), encoded by NODE_1_139128_140270 or NODE_1_439669_440952 or NODE_2_220860_222071 or NODE_2_552949_554193 or NODE_2_63834_62668. KEGG R04941; MetaNetX MNXR104316.
- H+ + H2O + S-Alkyl-L-cysteine -> Pyruvate + NH3 + Alkyl thiol in the cytosol. S-Alkyl-L-cysteine alkylthiol-lyase (deaminating) (EC 4.4.1.13, 4.4.1.6, 4.4.1.8), encoded by NODE_1_139128_140270 or NODE_1_439669_440952 or NODE_2_220860_222071 or NODE_2_552949_554193 or NODE_2_63834_62668. KEGG R02953; MetaNetX MNXR107849.
- H+ + H2O + S-Aryl-L-cysteine -> Pyruvate + NH3 + RSH in the cytosol. RS-CH2-CH(NH3+)COO- thiol-lyase (deaminating) (EC 4.4.1.13, 4.4.1.6, 4.4.1.8), encoded by NODE_1_139128_140270 or NODE_1_439669_440952 or NODE_2_220860_222071 or NODE_2_552949_554193 or NODE_2_63834_62668. KEGG R03528; MetaNetX MNXR108231.
- H2O + (2R)-2-azaniumyl-4-{[(2R)-2-azaniumyl-2-carboxylatoethyl]sulfanyl}butanoate -> Pyruvate + NH3 + Homocysteine in the cytosol. L-cystathionine L-homocysteine-lyase (deaminating; pyruvate-forming) (EC 4.4.1.13, 4.4.1.6, 4.4.1.8), encoded by NODE_1_139128_140270 or NODE_1_439669_440952 or NODE_2_220860_222071 or NODE_2_552949_554193 or NODE_2_63834_62668.

Genes: NODE_1_139128_140270, NODE_1_439669_440952, NODE_2_220860_222071, NODE_2_552949_554193, NODE_2_63834_62668